val,leu,ile degradation in an organism or community that the file does not name
Subsystem of complete metabolite info (LewisLabUCSD/celegans_reconciliation), a genome-scale metabolic model of an organism or community that the file does not name. It holds 52 reactions and 36 genes.

1. Isoleucine transaminase, EC 2.6.1.42
   2-oxoglutarate [cytosol] + L-isoleucine [cytosol] → 2-keto-3-methyl-valerate [cytosol] + L-glutamate [extracellular space]
   Genes: (bcat-1) or (Y44A6D.5)
   Evidence: PMID 11035803
   Note: proteins: K02A4.1, Y44A6D.5

2. 2-oxoisovalerate dehydrogenase (acylating; 3-methyl-2-oxopentanoate), EC 1.2.1.25
   2-keto-3-methyl-valerate [cytosol] + coenzyme A [nucleus] + NAD+ [cytosol] ⇌ CO2 [extracellular space] + NADH [extracellular space] + S-2-methyl-butyryl-CoA [cytosol]
   Genes: (ZK669.4 and tag-172 and LLC1.3) or (ZK669.4 and Y39E4A.3 and LLC1.3)
   Note: proteins: ZK669.4, MONOMER909-162, LLC1.3, MONOMER909-2525

3. 2-methylacyl-CoA dehydrogenase, EC 1.3.99.12
   proton [mitochondrion] + FAD [mitochondrion] + S-2-methyl-butyryl-CoA [cytosol] → FADH2 [cytosol] + tiglyl-CoA [cytosol]
   Genes: (K09H11.1) or (acdh-8)
   Note: proteins: K09H11.1, K05F1.3

4. Tiglyl-CoA hydratase, EC 4.2.1.17
   H2O + tiglyl-CoA → 2-methyl-3-hydroxybutyryl-CoA  (cytosol)
   Genes: (T08B2.7) or (ech-7) or (ech-6) or (ech-5) or (ech-3) or (ech-1)
   Note: proteins: MONOMER909-4469, Y105E8A.4, T05G5.6, F56B3.5, F43H9.1, C29F3.1

5. (2S,3S)-3-hydroxy-2-methylbutanoyl-CoA:NAD+ oxidoreductase, EC 1.1.1.35
   NAD+ [cytosol] + 2-methyl-3-hydroxybutyryl-CoA [cytosol] ⇌ proton [mitochondrion] + NADH [extracellular space] + 2-methylacetoacetyl-CoA [cytosol]
   Genes: (hacd-1) or (F54C8.1) or (ech-9) or (ech-8) or (B0272.3) or (ard-1)
   Note: proteins: R09B5.6, F54C8.1, F01G10.3, F01G10.2, B0272.3, F01G4.2

6. acetyl-CoA:propanoyl-CoA 2-C-acetyltransferase, EC 2.3.1.16
   coenzyme A [nucleus] + 2-methylacetoacetyl-CoA [cytosol] ⇌ acetyl-CoA [cytosol] + propanoyl-CoA [extracellular space]
   Genes: F53A2.7
   Note: proteins: F53A2.7

7. Hydroxymethylglutaryl-CoA lyase, EC 4.1.3.4
   (S)-3-hydroxy-3-methylglutaryl-CoA [mitochondrion] ⇌ acetoacetate [cytosol] + acetyl-CoA [cytosol]
   Genes: Y71G12B.10
   Note: proteins: Y71G12B.10

8. succinyl-CoA:acetoacetate CoA-transferase, EC 2.8.3.5
   acetoacetate [cytosol] + succinyl-CoA [mitochondrion] ⇌ succinate [cytosol] + acetoacetyl-CoA [cytosol]
   Genes: C05C10.3
   Note: proteins: C05C10.3

9. 3-hydroxy-2-methylbutyryl-CoA dehydrogenase, EC 1.1.1.178
   NAD+ [cytosol] + 2-methyl-3-hydroxybutyryl-CoA [cytosol] → proton [mitochondrion] + NADH [extracellular space] + 2-methylacetoacetyl-CoA [cytosol]
   Genes: ard-1
   Note: proteins: F01G4.2

10. Leucine transaminase, EC 2.6.1.42
   2-oxoglutarate [cytosol] + L-leucine [cytosol] ⇌ 4-methyl-2-oxopentanoate [cytosol] + L-glutamate [extracellular space]
   Genes: (bcat-1) or (Y44A6D.5)
   Note: proteins: K02A4.1, Y44A6D.5

11. branched-chain α-keto acid dehydrogenase complex (for 4-mehtyl-2-oxopentanoate), EC 1.2.1.25
   4-methyl-2-oxopentanoate [cytosol] + coenzyme A [nucleus] + NAD+ [cytosol] → CO2 [extracellular space] + NADH [extracellular space] + isovaleryl-CoA [nucleus]
   Genes: (ZK669.4 and tag-172 and LLC1.3) or (ZK669.4 and Y39E4A.3 and LLC1.3)
   Note: proteins: ZK669.4, MONOMER909-162, LLC1.3, MONOMER909-2525

12. 3-Methylbutanoyl-CoA:(acceptor) 2,3-oxidoreductase, EC 1.3.99.10
   proton [mitochondrion] + FAD [mitochondrion] + isovaleryl-CoA [nucleus] → FADH2 [cytosol] + 3-methylcrotonyl-CoA [cytosol]
   Genes: ivd-1
   Note: proteins: C02B10.1

13. 3-Methylcrotonoyl-CoA:carbon-dioxide ligase (ADP-forming), EC 6.4.1.4
   bicarbonate [mitochondrion] + ATP [cytosol] + 3-methylcrotonyl-CoA [cytosol] → phosphate [cytosol] + 2 proton [mitochondrion] + ADP [nucleus] + 3-methylglutaconyl-CoA [cytosol]
   Genes: F32B6.2
   Note: proteins: F32B6.2

14. Methylglutaconyl-CoA hydratase, EC 4.2.1.18
   (S)-3-hydroxy-3-methylglutaryl-CoA [mitochondrion] ⇌ H2O [cytosol] + 3-methylglutaconyl-CoA [cytosol]
   Genes: ech-5
   Note: proteins: F56B3.5

15. 3-Hydroxyisopentyl-CoA hydro-lyase, EC 4.2.1.17
   H2O + 3-methylcrotonyl-CoA → 3-hydroxyisovaleryl-CoA  (cytosol)
   Genes: (ech-7) or (T08B2.7) or (ech-6) or (ech-5) or (ech-3) or (ech-1)
   Note: proteins: Y105E8A.4, MONOMER909-4469, T05G5.6, F56B3.5, F43H9.1, C29F3.1

16. RXN909_34_c, EC 1.3.99.3
   proton [mitochondrion] + FAD [mitochondrion] + isovaleryl-CoA [nucleus] → FADH2 [cytosol] + 3-methylcrotonyl-CoA [cytosol]
   Genes: (K09H11.1) or (acdh-8)
   Note: proteins: K09H11.1, K05F1.3

17. Valine transaminase, EC 2.6.1.42
   2-oxoglutarate [cytosol] + L-valine [mitochondrion] ⇌ 2-oxoisovalerate [cytosol] + L-glutamate [extracellular space]
   Genes: (bcat-1) or (Y44A6D.5)
   Note: proteins: K02A4.1, Y44A6D.5

18. 2-oxoisovalerate dehydrogenase (acylating), EC 1.2.1.25
   2-oxoisovalerate [cytosol] + coenzyme A [nucleus] + NAD+ [cytosol] ⇌ CO2 [extracellular space] + NADH [extracellular space] + isobutyryl-CoA [cytosol]
   Genes: (ZK669.4 and tag-172 and LLC1.3) or (ZK669.4 and Y39E4A.3 and LLC1.3)
   Note: proteins: ZK669.4, MONOMER909-162, LLC1.3, MONOMER909-2525

19. RXN909_24_c, EC 1.3.99.3
   proton [mitochondrion] + FAD [mitochondrion] + isobutyryl-CoA [cytosol] → FADH2 [cytosol] + methylacrylyl-CoA [cytosol]
   Genes: (K09H11.1) or (acdh-8)
   Note: proteins: K09H11.1, K05F1.3

20. Methylacrylyl-CoA hydratase, EC 4.2.1.17
   H2O + methylacrylyl-CoA ⇌ 3-hydroxy-isobutyryl-CoA  (cytosol)
   Genes: (ech-7) or (T08B2.7) or (ech-6) or (ech-5) or (ech-3) or (ech-1)
   Note: proteins: Y105E8A.4, MONOMER909-4469, T05G5.6, F56B3.5, F43H9.1, C29F3.1

21. 3-hydroxyisobutyryl-CoA hydrolase, EC 3.1.2.4
   H2O [mitochondrion] + 3-hydroxy-isobutyryl-CoA [cytosol] ⇌ proton [cytosol] + coenzyme A [mitochondrion] + 3-hydroxy-isobutyrate [mitochondrion]
   Genes: F09F7.4
   Note: proteins: MONOMER909-2960

22. Hydroxymethylglutaryl-CoA lyase, EC 4.1.3.4
   (S)-3-hydroxy-3-methylglutaryl-CoA [nucleus] ⇌ acetoacetate [mitochondrion] + acetyl-CoA [mitochondrion]
   Genes: Y71G12B.10
   Note: proteins: Y71G12B.10

23. succinyl-CoA:acetoacetate CoA-transferase, EC 2.8.3.5
   acetoacetate [mitochondrion] + succinyl-CoA [cytosol] ⇌ succinate [nucleus] + acetoacetyl-CoA [mitochondrion]
   Genes: C05C10.3
   Note: proteins: C05C10.3

24. acetyl-CoA:propanoyl-CoA 2-C-acetyltransferase, EC 2.3.1.16
   coenzyme A [extracellular space] + 2-methylacetoacetyl-CoA [mitochondrion] ⇌ acetyl-CoA [mitochondrion] + propanoyl-CoA [nucleus]
   Genes: (F53A2.7) or (B0303.3)
   Note: proteins: F53A2.7, B0303.3

25. Methylglutaconyl-CoA hydratase, EC 4.2.1.18
   (S)-3-hydroxy-3-methylglutaryl-CoA [nucleus] ⇌ H2O [extracellular space] + 3-methylglutaconyl-CoA [mitochondrion]
   Genes: ech-5
   Note: proteins: F56B3.5

26. 3-hydroxyisobutyrate dehydrogenase, EC 1.1.1.35
   NAD+ [cytosol] + 3-hydroxy-isobutyrate [nucleus] → proton [mitochondrion] + NADH [extracellular space] + methylmalonate semialdehyde [extracellular space]
   Genes: (hacd-1) or (F54C8.1) or (ech-9) or (ech-8) or (B0272.3)
   Note: proteins: R09B5.6, F54C8.1, F01G10.3, F01G10.2, B0272.3

27. (S)-Methylmalonate semialdehyde:NAD+ oxidoreductase, EC 1.2.1.3
   H2O [cytosol] + NAD+ [cytosol] + methylmalonate semialdehyde [extracellular space] → methylmalonate [cytosol] + 2 proton [mitochondrion] + NADH [extracellular space]
   Genes: (alh-2) or (alh-1)
   Evidence: PMID 15996007
   Note: proteins: K04F1.15, MONOMER909-2989

28. RXN909_29_c
   methylmalonate [cytosol] + proton [mitochondrion] + coenzyme A [nucleus] ⇌ H2O [cytosol] + (R)-methylmalonyl-CoA [mitochondrion]

29. Methylacrylyl-CoA hydratase, EC 4.2.1.17
   H2O [extracellular space] + methylacrylyl-CoA [mitochondrion] ⇌ 3-hydroxy-isobutyryl-CoA [mitochondrion]
   Genes: (ech-7) or (ech-6) or (ech-5) or (ech-3) or (ech-1)
   Note: proteins: Y105E8A.4, T05G5.6, F56B3.5, F43H9.1, C29F3.1

30. 3-hydroxyisobutyryl-CoA hydrolase, EC 3.1.2.4
   H2O [extracellular space] + 3-hydroxy-isobutyryl-CoA [mitochondrion] ⇌ proton [cytosol] + coenzyme A [extracellular space] + 3-hydroxy-isobutyrate [cytosol]
   Genes: F09F7.4
   Note: proteins: MONOMER909-2960

31. 3-hydroxyisobutyrate dehydrogenase, EC 1.1.1.31
   NAD+ + 3-hydroxy-isobutyrate ⇌ proton + methylmalonate-semialdehyde + NADH  (cytosol)
   Genes: B0250.5
   Note: proteins: B0250.5

32. L-3-amino-isobutanoate:2-oxoglutarate aminotransferase, EC 2.6.1.22
   L-glutamate [cytosol] + methylmalonate-semialdehyde [cytosol] → 2-oxoglutarate [extracellular space] + (S)-3-amino-2-methylpropanoate [mitochondrion]
   Genes: gta-1
   Note: proteins: K04D7.3

33. Isoleucine transaminase, EC 2.6.1.42
   2-oxoglutarate [extracellular space] + L-isoleucine [nucleus] → 2-keto-3-methyl-valerate [mitochondrion] + L-glutamate [cytosol]
   Genes: (bcat-1) or (Y44A6D.5)
   Evidence: PMID 11035803
   Note: proteins: K02A4.1, Y44A6D.5

34. 2-oxoisovalerate dehydrogenase (acylating; 3-methyl-2-oxopentanoate), EC 1.2.1.25
   2-keto-3-methyl-valerate [mitochondrion] + coenzyme A [extracellular space] + NAD+ [cytosol] ⇌ CO2 [extracellular space] + NADH [cytosol] + S-2-methyl-butyryl-CoA [mitochondrion]
   Genes: (ZK669.4 and tag-172 and LLC1.3) or (ZK669.4 and Y39E4A.3 and LLC1.3)
   Note: proteins: ZK669.4, MONOMER909-162, LLC1.3, MONOMER909-2525

35. 2-methylacyl-CoA dehydrogenase, EC 1.3.99.12
   proton [cytosol] + FAD [extracellular space] + S-2-methyl-butyryl-CoA [mitochondrion] → FADH2 [extracellular space] + tiglyl-CoA [mitochondrion]
   Genes: (acdh-7) or (acdh-10) or (acdh-8) or (acdh-3)
   Note: proteins: T25G12.5, T08G2.3, K05F1.3, K06A5.6

36. Tiglyl-CoA hydratase, EC 4.2.1.17
   H2O [extracellular space] + tiglyl-CoA [mitochondrion] → 2-methyl-3-hydroxybutyryl-CoA [mitochondrion]
   Genes: (ech-7) or (ech-6) or (ech-5) or (ech-3) or (ech-1)
   Note: proteins: Y105E8A.4, T05G5.6, F56B3.5, F43H9.1, C29F3.1

37. (2S,3S)-3-hydroxy-2-methylbutanoyl-CoA:NAD+ oxidoreductase, EC 1.1.1.35
   NAD+ [cytosol] + 2-methyl-3-hydroxybutyryl-CoA [mitochondrion] ⇌ proton [cytosol] + NADH [cytosol] + 2-methylacetoacetyl-CoA [mitochondrion]
   Genes: (F54C8.1) or (ech-9) or (B0272.3) or (ard-1)
   Note: proteins: F54C8.1, F01G10.3, B0272.3, F01G4.2

38. 3-hydroxy-2-methylbutyryl-CoA dehydrogenase, EC 1.1.1.178
   NAD+ [cytosol] + 2-methyl-3-hydroxybutyryl-CoA [mitochondrion] → proton [cytosol] + NADH [cytosol] + 2-methylacetoacetyl-CoA [mitochondrion]
   Genes: ard-1
   Note: proteins: F01G4.2

39. Leucine transaminase, EC 2.6.1.42
   2-oxoglutarate [extracellular space] + L-leucine [cytosol] ⇌ 4-methyl-2-oxopentanoate [mitochondrion] + L-glutamate [cytosol]
   Genes: (bcat-1) or (Y44A6D.5)
   Note: proteins: K02A4.1, Y44A6D.5

40. branched-chain α-keto acid dehydrogenase complex (for 4-mehtyl-2-oxopentanoate), EC 1.2.1.25
   4-methyl-2-oxopentanoate [mitochondrion] + coenzyme A [extracellular space] + NAD+ [cytosol] → CO2 [extracellular space] + NADH [cytosol] + isovaleryl-CoA [cytosol]
   Genes: (ZK669.4 and tag-172 and LLC1.3) or (ZK669.4 and Y39E4A.3 and LLC1.3)
   Note: proteins: ZK669.4, MONOMER909-162, LLC1.3, MONOMER909-2525

41. 3-Methylbutanoyl-CoA:(acceptor) 2,3-oxidoreductase, EC 1.3.99.10
   proton [cytosol] + FAD [extracellular space] + isovaleryl-CoA [cytosol] → FADH2 [extracellular space] + 3-methylcrotonyl-CoA [mitochondrion]
   Genes: ivd-1
   Note: proteins: C02B10.1

42. 3-Methylcrotonoyl-CoA:carbon-dioxide ligase (ADP-forming), EC 6.4.1.4
   bicarbonate [cytosol] + ATP [extracellular space] + 3-methylcrotonyl-CoA [mitochondrion] → phosphate [mitochondrion] + 2 proton [cytosol] + ADP [extracellular space] + 3-methylglutaconyl-CoA [mitochondrion]
   Genes: F32B6.2
   Note: proteins: F32B6.2

43. 3-Hydroxyisopentyl-CoA hydro-lyase, EC 4.2.1.17
   H2O [extracellular space] + 3-methylcrotonyl-CoA [mitochondrion] → 3-hydroxyisovaleryl-CoA [mitochondrion]
   Genes: (ech-7) or (ech-6) or (ech-5) or (ech-3) or (ech-1)
   Note: proteins: Y105E8A.4, T05G5.6, F56B3.5, F43H9.1, C29F3.1

44. RXN909_34_m, EC 1.3.99.3
   proton [cytosol] + FAD [extracellular space] + isovaleryl-CoA [cytosol] → FADH2 [extracellular space] + 3-methylcrotonyl-CoA [mitochondrion]
   Genes: (acdh-7) or (acdh-10) or (acdh-8)
   Note: proteins: T25G12.5, T08G2.3, K05F1.3

45. Valine transaminase, EC 2.6.1.42
   2-oxoglutarate [extracellular space] + L-valine [mitochondrion] ⇌ 2-oxoisovalerate [mitochondrion] + L-glutamate [cytosol]
   Genes: (bcat-1) or (Y44A6D.5)
   Note: proteins: K02A4.1, Y44A6D.5

46. 2-oxoisovalerate dehydrogenase (acylating), EC 1.2.1.25
   2-oxoisovalerate [mitochondrion] + coenzyme A [extracellular space] + NAD+ [cytosol] ⇌ CO2 [extracellular space] + NADH [cytosol] + isobutyryl-CoA [extracellular space]
   Genes: (ZK669.4 and tag-172 and LLC1.3) or (ZK669.4 and Y39E4A.3 and LLC1.3)
   Note: proteins: ZK669.4, MONOMER909-162, LLC1.3, MONOMER909-2525

47. isobutyryl-CoA dehydrogenase, EC 1.3.99.12
   proton [cytosol] + FAD [extracellular space] + isobutyryl-CoA [extracellular space] → FADH2 [extracellular space] + methylacrylyl-CoA [mitochondrion]
   Genes: acdh-3
   Note: proteins: K06A5.6

48. RXN909_24_m, EC 1.3.99.3
   proton [cytosol] + FAD [extracellular space] + isobutyryl-CoA [extracellular space] → FADH2 [extracellular space] + methylacrylyl-CoA [mitochondrion]
   Genes: (acdh-7) or (acdh-10) or (acdh-8)
   Note: proteins: T25G12.5, T08G2.3, K05F1.3

49. Methylmalonate-semialdehyde dehydrogenase (acylating), EC 1.2.1.27
   H2O [extracellular space] + coenzyme A [extracellular space] + methylmalonate-semialdehyde [cytosol] + NAD+ [cytosol] → bicarbonate [cytosol] + proton [cytosol] + NADH [cytosol] + propanoyl-CoA [nucleus]
   Genes: alh-8
   Note: proteins: MONOMER909-3340

50. 3-hydroxyisobutyrate dehydrogenase, EC 1.1.1.35
   NAD+ + 3-hydroxy-isobutyrate → proton + NADH + methylmalonate semialdehyde  (cytosol)
   Genes: (F54C8.1) or (ech-9) or (B0272.3)
   Note: proteins: F54C8.1, F01G10.3, B0272.3

51. (S)-Methylmalonate semialdehyde:NAD+ oxidoreductase, EC 1.2.1.3
   H2O [extracellular space] + NAD+ [cytosol] + methylmalonate semialdehyde [cytosol] → methylmalonate [cytosol] + 2 proton [cytosol] + NADH [cytosol]
   Genes: (alh-9) or (alh-2) or (alh-1)
   Evidence: PMID 15996007
   Note: proteins: F01F1.6, K04F1.15, MONOMER909-2989

52. RXN909_29_m
   methylmalonate [cytosol] + proton [cytosol] + coenzyme A [extracellular space] ⇌ H2O [extracellular space] + (R)-methylmalonyl-CoA [nucleus]

Genes: ech-7, ech-6, ech-5, ech-3, ech-1, T08B2.7, bcat-1, Y44A6D.5, F32B6.2, ivd-1, acdh-3, hacd-1, F54C8.1, ech-9, ech-8, B0272.3, ard-1, F09F7.4, B0250.5, ZK669.4, tag-172, LLC1.3, Y39E4A.3, gta-1, F53A2.7, B0303.3, Y71G12B.10, K09H11.1, acdh-8, C05C10.3, acdh-7, acdh-10, alh-9, alh-2, alh-1, alh-8